Cysteine and methionine metabolism in Fusobacterium nucleatum subsp. nucleatum
Subsystem of 76856.6 (emmamglass/Bacterial_Pathogens_GENRE_Database), a genome-scale metabolic model of Fusobacterium nucleatum subsp. nucleatum. It holds 25 reactions and 23 genes.
The model file names no subsystems; reactions are grouped by the subsystem or pathway that their identifiers have in BiGG, VMH, KEGG or MetaCyc, so a group may be only a fragment of its pathway.
Gene identifiers with a prefix, such as meye:TL18_05865, appear to be sequence matches in KEGG and can belong to other species.

- Succinyl-CoA + L-Homoserine → O-Succinyl-L-homoserine + CoA in the cytosol. Homoserine O-Succinyltransferase (EC 2.3.1.46), encoded by meye:TL18_05865.
- H2O + O-Succinyl-L-homoserine → NH3 + Succinate + H+ + 2-Oxobutyrate in the cytosol. METBALT-RXN (EC 2.5.1.48, 4.3.1.-), encoded by fnu:FN1745.
- L-Cysteine + O-Succinyl-L-homoserine → (2R)-2-azaniumyl-4-{[(2R)-2-azaniumyl-2-carboxylatoethyl]sulfanyl}butanoate + Succinate + H+ in the cytosol. O-Succinylhomoserine (Thiol)-Lyase (EC 2.5.1.48, 4.2.99.9), encoded by fnu:FN1745.
- H2O + (2R)-2-azaniumyl-4-{[(2R)-2-azaniumyl-2-carboxylatoethyl]sulfanyl}butanoate → NH3 + Pyruvate + Homocysteine in the cytosol. Beta-cystathionase (EC 4.4.1.8), encoded by fnu:FN1746 or fnu:FN0625.
- L-Cystine + H2O ⇌ Thiocysteine + NH3 + Pyruvate in the cytosol. L-Cystine L-Cysteine-Lyase (Deaminating) (EC 4.4.1.1, 4.4.1.8), encoded by fnu:FN1746 or fnu:FN0625.
- 5-Methyltetrahydrofolate + Homocysteine ⇌ L-Methionine + Tetrahydrofolate in the cytosol. 5-Methyltetrahydrofolate:L-homocysteine S-methyltransferase (EC 2.1.1.13), encoded by fnu:FN0163 or daa:AKL17_2636.
- L-Methionine + H2O + ATP → Phosphate + PPi + S-Adenosyl-L-methionine + H+ in the cytosol. Methionine Adenosyltransferase (EC 2.5.1.6), encoded by fnu:FN0355.
- DNA cytosine + S-Adenosyl-L-methionine ⇌ DNA 5-methylcytosine + S-Adenosyl-homocysteine + H+ in the cytosol. DNA (cytosine-5-)-methyltransferase (EC 2.1.1.37), encoded by paco:AACT_1065 or mbh:MMB_0688.
- H2O + S-Adenosyl-homocysteine ⇌ S-Ribosylhomocysteine + Adenine in the cytosol. S-Adenosyl-L-homocysteine homocysteinylribohydrolase (EC 3.2.2.9), encoded by fus:HMPREF0409_00604 or fnu:FN1015.
- 5-Methylthioadenosine + H2O ⇌ Adenine + 5-Methylthio-D-ribose in the cytosol. 5'-methylthioadenosine nucleosidase (EC 3.2.2.16, 3.2.2.9), encoded by fus:HMPREF0409_00604 or fnu:FN1015.
- 5-Methylthio-D-ribose + ATP → methylthioribose-1-phosphate + ADP + H+ in the cytosol. ATP:S5-methyl-5-thio-D-ribose 1-phosphotransferase (EC 2.7.1.100), encoded by fnu:FN1412.
- methylthioribose-1-phosphate ⇌ methylthioribulose-1-phosphate in the cytosol. 5-Methylthio-5-deoxy-D-ribose-1-phosphate ketol-isomerase (EC 5.3.1.23), encoded by fnu:FN1413.
- 4-methylthio 2-oxobutyrate + L-Glutamate ⇌ 2-Oxoglutarate + L-Methionine in the cytosol. 2-keto-4-methylthiobutyrate transamination (EC 2.6.1.5, 2.6.1.57), encoded by fne:FSDG_00057.
- L-Cysteate + 2-Oxoglutarate ⇌ 3-Sulfopyruvate + L-Glutamate in the cytosol. L-Cysteate:2-oxoglutarate aminotransferase (EC 2.6.1.1), encoded by fnu:FN1152 or aman:B6F84_11190.
- 3-Sulfinoalanine + 2-Oxoglutarate ⇌ 3-Sulfinopyruvate + L-Glutamate in the cytosol. 3-Sulfino-L-Alanine:2-Oxoglutarate Aminotransferase (EC 2.6.1.1), encoded by fnu:FN1152 or aman:B6F84_11190.
- Mercaptopyruvate + L-Glutamate ⇌ 2-Oxoglutarate + L-Cysteine in the cytosol. CGT (EC 2.6.1.1, 2.6.1.3), encoded by fnu:FN1152 or aman:B6F84_11190.
- H2O + L-Cysteine → H2S + NH3 + Pyruvate + H+ in the cytosol. L-Cysteine Hydrogen-Sulfide-Lyase (Deaminating; Pyruvate-Forming) (EC 4.1.99.1, 4.4.1.1, 4.4.1.28), encoded by mmq:MmarC5_0110 or fnu:FN1746 or fnu:FN0625.
- H2S + O-Acetyl-L-serine → Acetate + L-Cysteine in the cytosol. Cysteine Synthase (EC 2.5.1.47, 2.5.1.65), encoded by fnu:FN1055 or fnu:FN1220.
- L-Cysteine + O-Acetyl-L-homoserine → Acetate + H+ + Cystathionine in the cytosol. O-Acetyl-L-Homoserine Succinate-Lyase (Adding Cysteine) (EC 2.5.1.48), encoded by fnu:FN1745.
- NAD + 2 L-Cysteine ⇌ NADH + H+ + L-Cystine in the cytosol. L-Cysteine:Nad+ Oxidoreductase (EC 1.8.1.6), no gene assigned.
- H2O + L-Methionine → MTTL + NH3 + 2-Oxobutyrate in the cytosol. L-Methionine methanethiol-lyase (deaminating) (EC 4.4.1.11), encoded by fnu:FN1419 or cbi:CLJ_B0032.
- 5-Methyltetrahydropteroyltri-L-glutamate + Homocysteine → Tetrahydropteroyltri-L-glutamate + L-Methionine in the cytosol. 5-Methyltetrahydropteroyltri-L-Glutamate:L-Homocysteine S-Methyltransferase (EC 2.1.1.14), no gene assigned.
- Acetyl-CoA + L-Homoserine → O-Acetyl-L-homoserine + CoA in the cytosol. Acetyl-CoA:L-homoserine O-acetyltransferase (EC 2.3.1.31), encoded by meye:TL18_05865.
- 3-Mercaptolactate + NAD ⇌ NADH + H+ + Mercaptopyruvate in the cytosol. 3-Mercaptolactate:NAD+ oxidoreductase (EC 1.1.1.27), encoded by fnu:FN1169.
- L-Serine ⇌ Dehydroalanine + H2O in the cytosol. L-Serine hydro-lyase (deaminating) (EC 4.3.1.17), encoded by fnu:FN1106.

Genes: fnu:FN0355, fnu:FN1412, meye:TL18_05865, fnu:FN1152, aman:B6F84_11190, fus:HMPREF0409_00604, fnu:FN1015, paco:AACT_1065, mbh:MMB_0688, mmq:MmarC5_0110, fnu:FN1746, fnu:FN0625, fnu:FN1055, fnu:FN1220, fne:FSDG_00057, fnu:FN1169, fnu:FN1745, fnu:FN1413, fnu:FN1419, cbi:CLJ_B0032, fnu:FN0163, daa:AKL17_2636, fnu:FN1106